Pathway: Fatty acid metabolism - Zobellella denitrificans
KEGG pathway zdf01212
Organism: Zobellella denitrificans (Prokaryotes > Bacteria > other Gammaproteobacteria > Zobellella)
Genes are placed on KEGG's reference pathway by orthology. The organism may not use every step.
Class: Pathway map

[Fatty acid biosynthesis, elongation (module M00083, complete in this genome)]
1) Acetyl-[acyl-carrier protein] + Malonyl-[acyl-carrier protein] => Acetoacetyl-[acp]. Acetyl-[acyl-carrier protein] + Malonyl-[acyl-carrier protein] <=> Acetoacetyl-[acp] + CO2 + Acyl-carrier protein (R04355, EC 2.3.1.179, 2.3.1.41). Catalysed by 3-oxoacyl-[acyl-carrier-protein] synthase I: AN401_10925; 3-oxoacyl-[acyl-carrier-protein] synthase II: AN401_08925.
2) Acetoacetyl-[acp] => (3R)-3-Hydroxybutanoyl-[acyl-carrier protein]. (3R)-3-Hydroxybutanoyl-[acyl-carrier protein] + NADP+ <=> Acetoacetyl-[acp] + NADPH + H+ (R04533, EC 1.1.1.100). Catalysed by 3-oxoacyl-[acyl-carrier protein] reductase: AN401_03150, fabG (AN401_08915), fabG (AN401_15730).
3) (3R)-3-Hydroxybutanoyl-[acyl-carrier protein] => But-2-enoyl-[acyl-carrier protein]. (3R)-3-Hydroxybutanoyl-[acyl-carrier protein] <=> But-2-enoyl-[acyl-carrier protein] + H2O (R04428, EC 4.2.1.59). Catalysed by 3-hydroxyacyl-[acyl-carrier protein] dehydratase / trans-2-decenoyl-[acyl-carrier protein] isomerase: AN401_09050; 3-hydroxyacyl-[acyl-carrier-protein] dehydratase: AN401_12815.
4) But-2-enoyl-[acyl-carrier protein] => Butyryl-[acp]. Butyryl-[acp] + NAD+ <=> But-2-enoyl-[acyl-carrier protein] + NADH + H+ (R04429, EC 1.3.1.9). Catalysed by enoyl-[acyl-carrier protein] reductase / trans-2-enoyl-CoA reductase (NAD+): AN401_13010.
5) Butyryl-[acp] + Malonyl-[acyl-carrier protein] => 3-Oxohexanoyl-[acp]. Butyryl-[acp] + Malonyl-[acyl-carrier protein] <=> 3-Oxohexanoyl-[acp] + CO2 + Acyl-carrier protein (R04952, EC 2.3.1.179, 2.3.1.41). Catalysed by 3-oxoacyl-[acyl-carrier-protein] synthase I: AN401_10925; 3-oxoacyl-[acyl-carrier-protein] synthase II: AN401_08925.
6) 3-Oxohexanoyl-[acp] => (3R)-3-Hydroxyhexanoyl-[acyl-carrier protein]. (3R)-3-Hydroxyhexanoyl-[acyl-carrier protein] + NADP+ <=> 3-Oxohexanoyl-[acp] + NADPH + H+ (R04953, EC 1.1.1.100). Catalysed by 3-oxoacyl-[acyl-carrier protein] reductase: AN401_03150, fabG.
7) (3R)-3-Hydroxyhexanoyl-[acyl-carrier protein] => trans-Hex-2-enoyl-[acp]. (3R)-3-Hydroxyhexanoyl-[acyl-carrier protein] <=> trans-Hex-2-enoyl-[acp] + H2O (R04954, EC 4.2.1.59). Catalysed by 3-hydroxyacyl-[acyl-carrier protein] dehydratase / trans-2-decenoyl-[acyl-carrier protein] isomerase: AN401_09050; 3-hydroxyacyl-[acyl-carrier-protein] dehydratase: AN401_12815.
8) trans-Hex-2-enoyl-[acp] => Hexanoyl-[acp]. Hexanoyl-[acp] + NAD+ <=> trans-Hex-2-enoyl-[acp] + NADH + H+ (R04955, EC 1.3.1.9). Catalysed by enoyl-[acyl-carrier protein] reductase / trans-2-enoyl-CoA reductase (NAD+): AN401_13010.
9) Hexanoyl-[acp] + Malonyl-[acyl-carrier protein] => 3-Oxooctanoyl-[acp]. Hexanoyl-[acp] + Malonyl-[acyl-carrier protein] <=> 3-Oxooctanoyl-[acp] + CO2 + Acyl-carrier protein (R04957, EC 2.3.1.179, 2.3.1.41). Catalysed by 3-oxoacyl-[acyl-carrier-protein] synthase I: AN401_10925; 3-oxoacyl-[acyl-carrier-protein] synthase II: AN401_08925.
10) 3-Oxooctanoyl-[acp] => (3R)-3-Hydroxyoctanoyl-[acyl-carrier protein]. (3R)-3-Hydroxyoctanoyl-[acyl-carrier protein] + NADP+ <=> 3-Oxooctanoyl-[acp] + NADPH + H+ (R04536, EC 1.1.1.100). Catalysed by 3-oxoacyl-[acyl-carrier protein] reductase: AN401_03150, fabG.
11) (3R)-3-Hydroxyoctanoyl-[acyl-carrier protein] => trans-Oct-2-enoyl-[acp]. (3R)-3-Hydroxyoctanoyl-[acyl-carrier protein] <=> trans-Oct-2-enoyl-[acp] + H2O (R04537, EC 4.2.1.59). Catalysed by 3-hydroxyacyl-[acyl-carrier protein] dehydratase / trans-2-decenoyl-[acyl-carrier protein] isomerase: AN401_09050; 3-hydroxyacyl-[acyl-carrier-protein] dehydratase: AN401_12815.
12) trans-Oct-2-enoyl-[acp] => Octanoyl-[acp]. Octanoyl-[acp] + NAD+ <=> trans-Oct-2-enoyl-[acp] + NADH + H+ (R04958, EC 1.3.1.9). Catalysed by enoyl-[acyl-carrier protein] reductase / trans-2-enoyl-CoA reductase (NAD+): AN401_13010.
13) Octanoyl-[acp] + Malonyl-[acyl-carrier protein] => 3-Oxodecanoyl-[acp]. Octanoyl-[acp] + Malonyl-[acyl-carrier protein] <=> 3-Oxodecanoyl-[acp] + CO2 + Acyl-carrier protein (R04960, EC 2.3.1.179, 2.3.1.41). Catalysed by 3-oxoacyl-[acyl-carrier-protein] synthase I: AN401_10925; 3-oxoacyl-[acyl-carrier-protein] synthase II: AN401_08925.
14) 3-Oxodecanoyl-[acp] => (3R)-3-Hydroxydecanoyl-[acyl-carrier protein]. (3R)-3-Hydroxydecanoyl-[acyl-carrier protein] + NADP+ <=> 3-Oxodecanoyl-[acp] + NADPH (R04534, EC 1.1.1.100). Catalysed by 3-oxoacyl-[acyl-carrier protein] reductase: AN401_03150, fabG.
15) (3R)-3-Hydroxydecanoyl-[acyl-carrier protein] => trans-Dec-2-enoyl-[acp]. (3R)-3-Hydroxydecanoyl-[acyl-carrier protein] <=> trans-Dec-2-enoyl-[acp] + H2O (R04535, EC 4.2.1.59). Catalysed by 3-hydroxyacyl-[acyl-carrier protein] dehydratase / trans-2-decenoyl-[acyl-carrier protein] isomerase: AN401_09050; 3-hydroxyacyl-[acyl-carrier-protein] dehydratase: AN401_12815.
16) trans-Dec-2-enoyl-[acp] => Decanoyl-[acp]. Decanoyl-[acp] + NAD+ <=> trans-Dec-2-enoyl-[acp] + NADH + H+ (R04961, EC 1.3.1.9). Catalysed by enoyl-[acyl-carrier protein] reductase / trans-2-enoyl-CoA reductase (NAD+): AN401_13010.
17) Decanoyl-[acp] + Malonyl-[acyl-carrier protein] => 3-Oxododecanoyl-[acp]. Decanoyl-[acp] + Malonyl-[acyl-carrier protein] <=> 3-Oxododecanoyl-[acp] + CO2 + Acyl-carrier protein (R04963, EC 2.3.1.179, 2.3.1.41). Catalysed by 3-oxoacyl-[acyl-carrier-protein] synthase I: AN401_10925; 3-oxoacyl-[acyl-carrier-protein] synthase II: AN401_08925.
18) 3-Oxododecanoyl-[acp] => (3R)-3-Hydroxydodecanoyl-[acyl-carrier protein]. (3R)-3-Hydroxydodecanoyl-[acyl-carrier protein] + NADP+ <=> 3-Oxododecanoyl-[acp] + NADPH + H+ (R04964, EC 1.1.1.100). Catalysed by 3-oxoacyl-[acyl-carrier protein] reductase: AN401_03150, fabG.
19) (3R)-3-Hydroxydodecanoyl-[acyl-carrier protein] => trans-Dodec-2-enoyl-[acp]. (3R)-3-Hydroxydodecanoyl-[acyl-carrier protein] <=> trans-Dodec-2-enoyl-[acp] + H2O (R04965, EC 4.2.1.59). Catalysed by 3-hydroxyacyl-[acyl-carrier protein] dehydratase / trans-2-decenoyl-[acyl-carrier protein] isomerase: AN401_09050; 3-hydroxyacyl-[acyl-carrier-protein] dehydratase: AN401_12815.
20) trans-Dodec-2-enoyl-[acp] => Dodecanoyl-[acyl-carrier protein]. Dodecanoyl-[acyl-carrier protein] + NAD+ <=> trans-Dodec-2-enoyl-[acp] + NADH + H+ (R04724, EC 1.3.1.9). Catalysed by enoyl-[acyl-carrier protein] reductase / trans-2-enoyl-CoA reductase (NAD+): AN401_13010.
21) Dodecanoyl-[acyl-carrier protein] + Malonyl-[acyl-carrier protein] => 3-Oxotetradecanoyl-[acp]. Dodecanoyl-[acyl-carrier protein] + Malonyl-[acyl-carrier protein] <=> 3-Oxotetradecanoyl-[acp] + CO2 + Acyl-carrier protein (R04726, EC 2.3.1.179, 2.3.1.41). Catalysed by 3-oxoacyl-[acyl-carrier-protein] synthase I: AN401_10925; 3-oxoacyl-[acyl-carrier-protein] synthase II: AN401_08925.
22) 3-Oxotetradecanoyl-[acp] => (3R)-3-Hydroxytetradecanoyl-[acyl-carrier protein]. (3R)-3-Hydroxytetradecanoyl-[acyl-carrier protein] + NADP+ <=> 3-Oxotetradecanoyl-[acp] + NADPH + H+ (R04566, EC 1.1.1.100). Catalysed by 3-oxoacyl-[acyl-carrier protein] reductase: AN401_03150, fabG.
23) (3R)-3-Hydroxytetradecanoyl-[acyl-carrier protein] => trans-Tetradec-2-enoyl-[acp]. (3R)-3-Hydroxytetradecanoyl-[acyl-carrier protein] <=> trans-Tetradec-2-enoyl-[acp] + H2O (R04568, EC 4.2.1.59). Catalysed by 3-hydroxyacyl-[acyl-carrier protein] dehydratase / trans-2-decenoyl-[acyl-carrier protein] isomerase: AN401_09050; 3-hydroxyacyl-[acyl-carrier-protein] dehydratase: AN401_12815.
24) trans-Tetradec-2-enoyl-[acp] => Tetradecanoyl-[acp]. Tetradecanoyl-[acp] + NAD+ <=> trans-Tetradec-2-enoyl-[acp] + NADH + H+ (R04966, EC 1.3.1.9). Catalysed by enoyl-[acyl-carrier protein] reductase / trans-2-enoyl-CoA reductase (NAD+): AN401_13010.
25) Tetradecanoyl-[acp] + Malonyl-[acyl-carrier protein] => 3-Oxohexadecanoyl-[acp]. Tetradecanoyl-[acp] + Malonyl-[acyl-carrier protein] <=> 3-Oxohexadecanoyl-[acp] + CO2 + Acyl-carrier protein (R04968, EC 2.3.1.179, 2.3.1.41). Catalysed by 3-oxoacyl-[acyl-carrier-protein] synthase I: AN401_10925; 3-oxoacyl-[acyl-carrier-protein] synthase II: AN401_08925.
26) 3-Oxohexadecanoyl-[acp] => (3R)-3-Hydroxypalmitoyl-[acyl-carrier protein]. (3R)-3-Hydroxypalmitoyl-[acyl-carrier protein] + NADP+ <=> 3-Oxohexadecanoyl-[acp] + NADPH + H+ (R04543, EC 1.1.1.100). Catalysed by 3-oxoacyl-[acyl-carrier protein] reductase: AN401_03150, fabG.
27) (3R)-3-Hydroxypalmitoyl-[acyl-carrier protein] => trans-Hexadec-2-enoyl-[acp]. (3R)-3-Hydroxypalmitoyl-[acyl-carrier protein] <=> trans-Hexadec-2-enoyl-[acp] + H2O (R04544, EC 4.2.1.59). Catalysed by 3-hydroxyacyl-[acyl-carrier protein] dehydratase / trans-2-decenoyl-[acyl-carrier protein] isomerase: AN401_09050; 3-hydroxyacyl-[acyl-carrier-protein] dehydratase: AN401_12815.
28) trans-Hexadec-2-enoyl-[acp] => Hexadecanoyl-[acp]. Hexadecanoyl-[acp] + NAD+ <=> trans-Hexadec-2-enoyl-[acp] + NADH + H+ (R04969, EC 1.3.1.9). Catalysed by enoyl-[acyl-carrier protein] reductase / trans-2-enoyl-CoA reductase (NAD+): AN401_13010.

[beta-Oxidation (module M00087, complete in this genome)]
1) Palmitoyl-CoA => trans-Hexadec-2-enoyl-CoA. Palmitoyl-CoA + FAD <=> trans-Hexadec-2-enoyl-CoA + FADH2 (R01279, EC 1.3.99.-). Catalysed by acyl-CoA dehydrogenase: AN401_10150, fadE (AN401_13385).
2) trans-Hexadec-2-enoyl-CoA <=> (S)-3-Hydroxyhexadecanoyl-CoA. (S)-3-Hydroxyhexadecanoyl-CoA <=> trans-Hexadec-2-enoyl-CoA + H2O (R04738, EC 4.2.1.17). Catalysed by enoyl-CoA hydratase: AN401_12610; 3-hydroxyacyl-CoA dehydrogenase / enoyl-CoA hydratase / 3-hydroxybutyryl-CoA epimerase: fadJ (AN401_09905); 3-hydroxyacyl-CoA dehydrogenase / enoyl-CoA hydratase / 3-hydroxybutyryl-CoA epimerase / enoyl-CoA isomerase: fadB (AN401_00085).
3) (S)-3-Hydroxyhexadecanoyl-CoA <=> 3-Oxopalmitoyl-CoA. (S)-3-Hydroxyhexadecanoyl-CoA + NAD+ <=> 3-Oxopalmitoyl-CoA + NADH + H+ (R04737, EC 1.1.1.35). Catalysed by 3-hydroxyacyl-CoA dehydrogenase / enoyl-CoA hydratase / 3-hydroxybutyryl-CoA epimerase: fadJ; 3-hydroxyacyl-CoA dehydrogenase / enoyl-CoA hydratase / 3-hydroxybutyryl-CoA epimerase / enoyl-CoA isomerase: fadB.
4) 3-Oxopalmitoyl-CoA <=> Tetradecanoyl-CoA + Acetyl-CoA. Tetradecanoyl-CoA + Acetyl-CoA <=> CoA + 3-Oxopalmitoyl-CoA (R03991, EC 2.3.1.16). Catalysed by acetyl-CoA acyltransferase: fadA (AN401_00080), AN401_09910.
5) Tetradecanoyl-CoA => trans-Tetradec-2-enoyl-CoA. Tetradecanoyl-CoA + FAD <=> trans-Tetradec-2-enoyl-CoA + FADH2 (R03990, EC 1.3.99.-). Catalysed by acyl-CoA dehydrogenase: AN401_10150, fadE.
6) trans-Tetradec-2-enoyl-CoA <=> (S)-3-Hydroxytetradecanoyl-CoA. (S)-3-Hydroxytetradecanoyl-CoA <=> trans-Tetradec-2-enoyl-CoA + H2O (R04740, EC 4.2.1.17). Catalysed by enoyl-CoA hydratase: AN401_12610; 3-hydroxyacyl-CoA dehydrogenase / enoyl-CoA hydratase / 3-hydroxybutyryl-CoA epimerase: fadJ; 3-hydroxyacyl-CoA dehydrogenase / enoyl-CoA hydratase / 3-hydroxybutyryl-CoA epimerase / enoyl-CoA isomerase: fadB.
7) (S)-3-Hydroxytetradecanoyl-CoA <=> 3-Oxotetradecanoyl-CoA. (S)-3-Hydroxytetradecanoyl-CoA + NAD+ <=> 3-Oxotetradecanoyl-CoA + NADH (R04739, EC 1.1.1.35). Catalysed by 3-hydroxyacyl-CoA dehydrogenase / enoyl-CoA hydratase / 3-hydroxybutyryl-CoA epimerase: fadJ; 3-hydroxyacyl-CoA dehydrogenase / enoyl-CoA hydratase / 3-hydroxybutyryl-CoA epimerase / enoyl-CoA isomerase: fadB.
8) 3-Oxotetradecanoyl-CoA <=> Lauroyl-CoA + Acetyl-CoA. Lauroyl-CoA + Acetyl-CoA <=> CoA + 3-Oxotetradecanoyl-CoA (R03858, EC 2.3.1.16). Catalysed by acetyl-CoA acyltransferase: fadA, AN401_09910.
9) Lauroyl-CoA => 2-trans-Dodecenoyl-CoA. Lauroyl-CoA + FAD <=> 2-trans-Dodecenoyl-CoA + FADH2 (R03857, EC 1.3.99.-). Catalysed by acyl-CoA dehydrogenase: AN401_10150, fadE.
10) 2-trans-Dodecenoyl-CoA <=> (S)-3-Hydroxydodecanoyl-CoA. (S)-3-Hydroxydodecanoyl-CoA <=> 2-trans-Dodecenoyl-CoA + H2O (R04170, EC 4.2.1.17). Catalysed by enoyl-CoA hydratase: AN401_12610; 3-hydroxyacyl-CoA dehydrogenase / enoyl-CoA hydratase / 3-hydroxybutyryl-CoA epimerase: fadJ; 3-hydroxyacyl-CoA dehydrogenase / enoyl-CoA hydratase / 3-hydroxybutyryl-CoA epimerase / enoyl-CoA isomerase: fadB.
11) (S)-3-Hydroxydodecanoyl-CoA <=> 3-Oxododecanoyl-CoA. (S)-3-Hydroxydodecanoyl-CoA + NAD+ <=> 3-Oxododecanoyl-CoA + NADH + H+ (R04741, EC 1.1.1.35). Catalysed by 3-hydroxyacyl-CoA dehydrogenase / enoyl-CoA hydratase / 3-hydroxybutyryl-CoA epimerase: fadJ; 3-hydroxyacyl-CoA dehydrogenase / enoyl-CoA hydratase / 3-hydroxybutyryl-CoA epimerase / enoyl-CoA isomerase: fadB.
12) 3-Oxododecanoyl-CoA <=> Decanoyl-CoA + Acetyl-CoA. Decanoyl-CoA + Acetyl-CoA <=> CoA + 3-Oxododecanoyl-CoA (R04742, EC 2.3.1.16). Catalysed by acetyl-CoA acyltransferase: fadA, AN401_09910.
13) Decanoyl-CoA => trans-Dec-2-enoyl-CoA. Decanoyl-CoA + FAD <=> trans-Dec-2-enoyl-CoA + FADH2 (R04754, EC 1.3.99.-). Catalysed by acyl-CoA dehydrogenase: AN401_10150, fadE.
14) trans-Dec-2-enoyl-CoA <=> (S)-Hydroxydecanoyl-CoA. (S)-Hydroxydecanoyl-CoA <=> trans-Dec-2-enoyl-CoA + H2O (R04744, EC 4.2.1.17). Catalysed by enoyl-CoA hydratase: AN401_12610; 3-hydroxyacyl-CoA dehydrogenase / enoyl-CoA hydratase / 3-hydroxybutyryl-CoA epimerase: fadJ; 3-hydroxyacyl-CoA dehydrogenase / enoyl-CoA hydratase / 3-hydroxybutyryl-CoA epimerase / enoyl-CoA isomerase: fadB.
15) (S)-Hydroxydecanoyl-CoA <=> 3-Oxodecanoyl-CoA. Reaction R04743. No gene is listed for this step.
16) 3-Oxodecanoyl-CoA <=> Octanoyl-CoA + Acetyl-CoA. Octanoyl-CoA + Acetyl-CoA <=> CoA + 3-Oxodecanoyl-CoA (R03778, EC 2.3.1.16). Catalysed by acetyl-CoA acyltransferase: fadA, AN401_09910.
17) Octanoyl-CoA => trans-Oct-2-enoyl-CoA. Octanoyl-CoA + FAD <=> trans-Oct-2-enoyl-CoA + FADH2 (R03777, EC 1.3.99.-). Catalysed by acyl-CoA dehydrogenase: AN401_10150, fadE.
18) trans-Oct-2-enoyl-CoA <=> (S)-3-Hydroxyoctanoyl-CoA. (S)-3-Hydroxyoctanoyl-CoA <=> trans-Oct-2-enoyl-CoA + H2O (R04746, EC 4.2.1.17). Catalysed by enoyl-CoA hydratase: AN401_12610; 3-hydroxyacyl-CoA dehydrogenase / enoyl-CoA hydratase / 3-hydroxybutyryl-CoA epimerase: fadJ; 3-hydroxyacyl-CoA dehydrogenase / enoyl-CoA hydratase / 3-hydroxybutyryl-CoA epimerase / enoyl-CoA isomerase: fadB.
19) (S)-3-Hydroxyoctanoyl-CoA <=> 3-Oxooctanoyl-CoA. (S)-3-Hydroxyoctanoyl-CoA + NAD+ <=> 3-Oxooctanoyl-CoA + NADH + H+ (R04745, EC 1.1.1.35). Catalysed by 3-hydroxyacyl-CoA dehydrogenase / enoyl-CoA hydratase / 3-hydroxybutyryl-CoA epimerase: fadJ; 3-hydroxyacyl-CoA dehydrogenase / enoyl-CoA hydratase / 3-hydroxybutyryl-CoA epimerase / enoyl-CoA isomerase: fadB.
20) 3-Oxooctanoyl-CoA <=> Hexanoyl-CoA + Acetyl-CoA. Hexanoyl-CoA + Acetyl-CoA <=> CoA + 3-Oxooctanoyl-CoA (R04747, EC 2.3.1.16). Catalysed by acetyl-CoA acyltransferase: fadA, AN401_09910.
21) Hexanoyl-CoA => trans-Hex-2-enoyl-CoA. Hexanoyl-CoA + FAD <=> trans-Hex-2-enoyl-CoA + FADH2 (R04751, EC 1.3.99.-). Catalysed by acyl-CoA dehydrogenase: AN401_10150, fadE.
22) trans-Hex-2-enoyl-CoA <=> (S)-Hydroxyhexanoyl-CoA. (S)-Hydroxyhexanoyl-CoA <=> trans-Hex-2-enoyl-CoA + H2O (R04749, EC 4.2.1.17). Catalysed by enoyl-CoA hydratase: AN401_12610; 3-hydroxyacyl-CoA dehydrogenase / enoyl-CoA hydratase / 3-hydroxybutyryl-CoA epimerase: fadJ; 3-hydroxyacyl-CoA dehydrogenase / enoyl-CoA hydratase / 3-hydroxybutyryl-CoA epimerase / enoyl-CoA isomerase: fadB.
23) (S)-Hydroxyhexanoyl-CoA <=> 3-Oxohexanoyl-CoA. (S)-Hydroxyhexanoyl-CoA + NAD+ <=> 3-Oxohexanoyl-CoA + NADH + H+ (R04748, EC 1.1.1.35). Catalysed by 3-hydroxyacyl-CoA dehydrogenase / enoyl-CoA hydratase / 3-hydroxybutyryl-CoA epimerase: fadJ; 3-hydroxyacyl-CoA dehydrogenase / enoyl-CoA hydratase / 3-hydroxybutyryl-CoA epimerase / enoyl-CoA isomerase: fadB.
24) 3-Oxohexanoyl-CoA <=> Butanoyl-CoA + Acetyl-CoA. Acetyl-CoA + Butanoyl-CoA <=> CoA + 3-Oxohexanoyl-CoA (R01177, EC 2.3.1.16, 2.3.1.9). Catalysed by acetyl-CoA C-acetyltransferase: AN401_11865, AN401_15760; acetyl-CoA acyltransferase: fadA, AN401_09910.
25) Butanoyl-CoA <=> Crotonoyl-CoA. Butanoyl-CoA + FAD <=> FADH2 + Crotonoyl-CoA (R01175, EC 1.3.99.-). Catalysed by acyl-CoA dehydrogenase: AN401_10150, fadE.
26) Crotonoyl-CoA <=> (S)-3-Hydroxybutanoyl-CoA. (S)-3-Hydroxybutanoyl-CoA <=> Crotonoyl-CoA + H2O (R03026, EC 4.2.1.17). Catalysed by enoyl-CoA hydratase: AN401_12610; 3-hydroxyacyl-CoA dehydrogenase / enoyl-CoA hydratase / 3-hydroxybutyryl-CoA epimerase: fadJ; 3-hydroxyacyl-CoA dehydrogenase / enoyl-CoA hydratase / 3-hydroxybutyryl-CoA epimerase / enoyl-CoA isomerase: fadB.
27) (S)-3-Hydroxybutanoyl-CoA <=> Acetoacetyl-CoA. (S)-3-Hydroxybutanoyl-CoA + NAD+ <=> Acetoacetyl-CoA + NADH + H+ (R01975, EC 1.1.1.35). Catalysed by 3-hydroxyacyl-CoA dehydrogenase / enoyl-CoA hydratase / 3-hydroxybutyryl-CoA epimerase: fadJ; 3-hydroxyacyl-CoA dehydrogenase / enoyl-CoA hydratase / 3-hydroxybutyryl-CoA epimerase / enoyl-CoA isomerase: fadB.
28) Acetoacetyl-CoA <=> Acetyl-CoA. 2 Acetyl-CoA <=> CoA + Acetoacetyl-CoA (R00238, EC 2.3.1.16, 2.3.1.9). Catalysed by acetyl-CoA C-acetyltransferase: AN401_11865, AN401_15760; acetyl-CoA acyltransferase: fadA, AN401_09910.

[Fatty acid biosynthesis, initiation (module M00082, complete in this genome)]
1) Acetyl-CoA => Malonyl-CoA. ATP + Acetyl-CoA + HCO3- <=> ADP + Orthophosphate + Malonyl-CoA (R00742, EC 6.4.1.2). Catalysed by acetyl-CoA carboxylase, biotin carboxylase subunit: AN401_04070; acetyl-CoA carboxylase carboxyl transferase subunit alpha: AN401_12790; acetyl-CoA carboxylase carboxyl transferase subunit beta: AN401_10900; acetyl-CoA carboxylase biotin carboxyl carrier protein: AN401_04075.
2) Malonyl-CoA => Malonyl-[acyl-carrier protein]. Malonyl-CoA + Acyl-carrier protein <=> CoA + Malonyl-[acyl-carrier protein] (R01626, EC 2.3.1.39). Catalysed by [acyl-carrier-protein] S-malonyltransferase: AN401_08910.
3) From the substrate of step 1: Acetyl-CoA => Acetyl-[acyl-carrier protein]. Reaction R01624. No gene is listed for this step.
4) Acetyl-[acyl-carrier protein] + Malonyl-[acyl-carrier protein] => Acetoacetyl-[acp]. Reaction R04355 (AN401_10925, AN401_08925), as in step 1 of module M00083.
* Alternative to steps 3-4: Acetyl-CoA + Malonyl-[acyl-carrier protein] => Acetoacetyl-[acp]. Acetyl-CoA + Malonyl-[acyl-carrier protein] <=> Acetoacetyl-[acp] + CoA + CO2 (R10707, EC 2.3.1.180). Catalysed by 3-oxoacyl-[acyl-carrier-protein] synthase III: AN401_08905, AN401_13870.

[Further reactions]
* Hexadecanoic acid => Palmitoyl-CoA. ATP + Hexadecanoic acid + CoA <=> AMP + Palmitoyl-CoA + Diphosphate (R01280, EC 6.2.1.3). Catalysed by long-chain-fatty-acid---CoA ligase: AN401_07495, AN401_09450.
* Hexadecanoyl-[acp] => 3-Oxostearoyl-[acp]. Hexadecanoyl-[acp] + Malonyl-[acyl-carrier protein] <=> 3-Oxostearoyl-[acp] + Acyl-carrier protein + CO2 (R07762, EC 2.3.1.179, 2.3.1.41). Catalysed by 3-oxoacyl-[acyl-carrier-protein] synthase I: AN401_10925; 3-oxoacyl-[acyl-carrier-protein] synthase II: AN401_08925.
* 3-Oxostearoyl-[acp] => (3R)-3-Hydroxyoctadecanoyl-[acyl-carrier protein]. 3-Oxostearoyl-[acp] + NADPH + H+ <=> (3R)-3-Hydroxyoctadecanoyl-[acyl-carrier protein] + NADP+ (R07763, EC 1.1.1.100). Catalysed by 3-oxoacyl-[acyl-carrier protein] reductase: AN401_03150, fabG.
* (3R)-3-Hydroxyoctadecanoyl-[acyl-carrier protein] => (2E)-Octadecenoyl-[acp]. (3R)-3-Hydroxyoctadecanoyl-[acyl-carrier protein] <=> (2E)-Octadecenoyl-[acp] + H2O (R07764, EC 2.3.1.-, 4.2.1.-). Catalysed by 3-hydroxyacyl-[acyl-carrier-protein] dehydratase: AN401_12815.
* Links Stearoyl-CoA and Oleoyl-CoA. Stearoyl-CoA + 2 Ferrocytochrome b5 + Oxygen + 2 H+ <=> Oleoyl-CoA + 2 Ferricytochrome b5 + 2 H2O (R02222, EC 1.14.19.1). Catalysed by stearoyl-CoA desaturase (Delta-9 desaturase): AN401_18345.

[Modules complete in this genome]
* beta-Oxidation, acyl-CoA synthesis (M00086)
* Fatty acid biosynthesis, initiation (M00082)
* Fatty acid biosynthesis, elongation (M00083)
* beta-Oxidation (M00087)
